AGORA2 Helicobacter pylori CPY1313: Heme synthesis
Organism: Helicobacter pylori CPY1313
8 reactions and 8 genes.
Reactions are grouped by the subsystem they have in other AGORA2 strains.

1. Ferrochelatase, Cytosol (FCLTc)
   Fe2+ + Protoporphyrin => 2 H+ + Protoheme  (cytoplasm)
   Genes: AYS61_RS05165

2. glutamate-1-semialdehyde aminotransferase (G1SAT), EC 5.4.3.8
   L-Glutamate 1-semialdehyde <=> 5-Amino-4-oxopentanoate  (cytoplasm)
   Genes: AYS61_RS04160

3. Porphobilinogen Synthase (PPBNGS), EC 4.2.1.24
   2 5-Amino-4-oxopentanoate => 2 H2O + H+ + Porphobilinogen  (cytoplasm)
   Genes: AYS61_RS03415

4. Hydroxymethylbilane Synthase (HMBS), EC 2.5.1.61, 4.3.1.8
   H2O + 4 Porphobilinogen => Hydroxymethylbilane + 4 Ammonium  (cytoplasm)
   Genes: AYS61_RS03815

5. Uroporphyrinogen-Iii Synthase (UPP3S), EC 4.2.1.75
   Hydroxymethylbilane => H2O + Uroporphyrinogen III  (cytoplasm)
   Genes: AYS61_RS05940 or WP_001207024.1

6. Uroporphyrinogen Decarboxylase (Uroporphyrinogen Iii) (UPPDC1), EC 4.1.1.37
   4 H+ + Uroporphyrinogen III => 4 CO2 + Coproporphyrinogen III  (cytoplasm)
   Genes: AYS61_RS01095

7. Coproporphyrinogen Oxidase (O2 Required) (CPPPGO), EC 1.3.3.3
   Coproporphyrinogen III + 2 H+ + O2 => 2 CO2 + 2 H2O + Protoporphyrinogen IX  (cytoplasm)
   Genes: AYS61_RS05950

8. uroporphyrinogen decarboxylase (uroporphyrinogen I) (UPPDC2b), EC 4.1.1.37
   UroporphyrinogenI + 4 H+ => 4 CO2 + Coproporphyrinogen I  (cytoplasm)
   Genes: AYS61_RS01095